A KEGG organism pathway
Organism: Streptococcus pneumoniae SPN994039 (serotype 3) (Prokaryotes > Bacteria > Bacilli > Streptococcus)
The steps and any description are KEGG's general ones. This genome's genes are matched to them by orthology.

[Reactions]
UDP-N-acetyl-alpha-D-glucosamine => UDP-N-acetyl-3-(1-carboxyvinyl)-D-glucosamine. Phosphoenolpyruvate + UDP-N-acetyl-alpha-D-glucosamine <=> UDP-N-acetyl-3-(1-carboxyvinyl)-D-glucosamine + Orthophosphate (R00660, EC 2.5.1.7). Catalysed by UDP-N-acetylglucosamine 1-carboxyvinyltransferase: murZ (SPN994039_09820), murA1 (SPN994039_17190).
UDP-N-acetyl-3-(1-carboxyvinyl)-D-glucosamine => UDP-N-acetylmuramate. UDP-N-acetylmuramate + NAD+ <=> UDP-N-acetyl-3-(1-carboxyvinyl)-D-glucosamine + NADH + H+ (R03191, EC 1.3.1.98). Catalysed by UDP-N-acetylmuramate dehydrogenase: murB (SPN994039_12110).
UDP-N-acetylmuramate => UDP-N-acetylmuramoyl-L-alanine. ATP + UDP-N-acetylmuramate + L-Alanine <=> ADP + Orthophosphate + UDP-N-acetylmuramoyl-L-alanine (R03193, EC 6.3.2.8). Catalysed by UDP-N-acetylmuramate--alanine ligase: murC (SPN994039_13220).
UDP-N-acetylmuramoyl-L-alanine => UDP-N-acetylmuramoyl-L-alanyl-D-glutamate. ATP + UDP-N-acetylmuramoyl-L-alanine + D-Glutamate <=> ADP + Orthophosphate + UDP-N-acetylmuramoyl-L-alanyl-D-glutamate (R02783, EC 6.3.2.9). Catalysed by UDP-N-acetylmuramoylalanine--D-glutamate ligase: murD (SPN994039_06220).
UDP-N-acetylmuramoyl-L-alanyl-D-glutamate => UDP-N-acetylmuramoyl-L-alanyl-gamma-D-glutamyl-L-lysine. ATP + UDP-N-acetylmuramoyl-L-alanyl-D-glutamate + L-Lysine <=> ADP + Orthophosphate + UDP-N-acetylmuramoyl-L-alanyl-gamma-D-glutamyl-L-lysine (R02786, EC 6.3.2.7). Catalysed by UDP-N-acetylmuramoyl-L-alanyl-D-glutamate-L-lysine ligase: murE (SPN994039_13300).
UDP-N-acetylmuramoyl-L-alanyl-gamma-D-glutamyl-L-lysine + D-Alanyl-D-alanine => UDPMurNAc(oyl-L-Ala-D-gamma-Glu-L-Lys-D-Ala-D-Ala). ATP + UDP-N-acetylmuramoyl-L-alanyl-gamma-D-glutamyl-L-lysine + D-Alanyl-D-alanine <=> ADP + Orthophosphate + UDPMurNAc(oyl-L-Ala-D-gamma-Glu-L-Lys-D-Ala-D-Ala) (R04573, EC 6.3.2.10). Catalysed by UDP-N-acetylmuramoyl-tripeptide--D-alanyl-D-alanine ligase: murF (SPN994039_14540).
UDPMurNAc(oyl-L-Ala-D-gamma-Glu-L-Lys-D-Ala-D-Ala) + di-trans,poly-cis-Undecaprenyl phosphate => MurAc(oyl-L-Ala-D-gamma-Glu-L-Lys-D-Ala-D-Ala)-diphospho-undecaprenol. UDPMurNAc(oyl-L-Ala-D-gamma-Glu-L-Lys-D-Ala-D-Ala) + di-trans,poly-cis-Undecaprenyl phosphate <=> UMP + MurAc(oyl-L-Ala-D-gamma-Glu-L-Lys-D-Ala-D-Ala)-diphospho-undecaprenol (R05629, EC 2.7.8.13). Catalysed by phospho-N-acetylmuramoyl-pentapeptide-transferase: mraY (SPN994039_03420).
MurAc(oyl-L-Ala-D-gamma-Glu-L-Lys-D-Ala-D-Ala)-diphospho-undecaprenol => Undecaprenyl-diphospho-N-acetylmuramoyl-(N-acetylglucosamine)-L-alanyl-gamma-D-glutamyl-L-lysyl-D-alanyl-D-alanine. MurAc(oyl-L-Ala-D-gamma-Glu-L-Lys-D-Ala-D-Ala)-diphospho-undecaprenol + UDP-N-acetyl-alpha-D-glucosamine <=> Undecaprenyl-diphospho-N-acetylmuramoyl-(N-acetylglucosamine)-L-alanyl-gamma-D-glutamyl-L-lysyl-D-alanyl-D-alanine + UDP (R05662, EC 2.4.1.227). Catalysed by UDP-N-acetylglucosamine--N-acetylmuramyl-(pentapeptide) pyrophosphoryl-undecaprenol N-acetylglucosamine transferase: murG (SPN994039_06230).
Undecaprenyl-diphospho-N-acetylmuramoyl-(N-acetylglucosamine)-L-alanyl-gamma-D-glutamyl-L-lysyl-D-alanyl-D-alanine => Undecaprenyl-diphospho-N-acetylmuramoyl-(N-acetylglucosamine)-L-alanyl-D-isoglutaminyl-L-lysyl-D-alanyl-D-alanine. ATP + Undecaprenyl-diphospho-N-acetylmuramoyl-(N-acetylglucosamine)-L-alanyl-gamma-D-glutamyl-L-lysyl-D-alanyl-D-alanine + Ammonia <=> ADP + Orthophosphate + Undecaprenyl-diphospho-N-acetylmuramoyl-(N-acetylglucosamine)-L-alanyl-D-isoglutaminyl-L-lysyl-D-alanyl-D-alanine (R05030, EC 6.3.5.13). Catalysed by lipid II isoglutaminyl synthase (glutamine-hydrolysing): SPN994039_13840; lipid II isoglutaminyl synthase (glutamine-hydrolysing): SPN994039_13830.
Undecaprenyl-diphospho-N-acetylmuramoyl-(N-acetylglucosamine)-L-alanyl-gamma-D-glutamyl-L-lysyl-D-alanyl-D-alanine => Undecaprenyl-diphospho-N-acetylmuramoyl-(N-acetylglucosamine)-L-alanyl-gamma-D-glutamyl-L-lysyl-(L-alanyl)-D-alanyl-D-alanine. L-Alanyl-tRNA + Undecaprenyl-diphospho-N-acetylmuramoyl-(N-acetylglucosamine)-L-alanyl-gamma-D-glutamyl-L-lysyl-D-alanyl-D-alanine <=> tRNA(Ala) + Undecaprenyl-diphospho-N-acetylmuramoyl-(N-acetylglucosamine)-L-alanyl-gamma-D-glutamyl-L-lysyl-(L-alanyl)-D-alanyl-D-alanine (R08779, EC 2.3.2.10). Catalysed by serine/alanine adding enzyme: murM (SPN994039_05530).
Undecaprenyl-diphospho-N-acetylmuramoyl-(N-acetylglucosamine)-L-alanyl-gamma-D-glutamyl-L-lysyl-(L-alanyl)-D-alanyl-D-alanine => Undecaprenyl-diphospho-N-acetylmuramoyl-(N-acetylglucosamine)-L-alanyl-gamma-D-glutamyl-L-lysyl-(L-alanyl-L-alanyl)-D-alanyl-D-alanine. L-Alanyl-tRNA + Undecaprenyl-diphospho-N-acetylmuramoyl-(N-acetylglucosamine)-L-alanyl-gamma-D-glutamyl-L-lysyl-(L-alanyl)-D-alanyl-D-alanine <=> tRNA(Ala) + Undecaprenyl-diphospho-N-acetylmuramoyl-(N-acetylglucosamine)-L-alanyl-gamma-D-glutamyl-L-lysyl-(L-alanyl-L-alanyl)-D-alanyl-D-alanine (R08780, EC 2.3.2.-). Catalysed by alanine adding enzyme: murN (SPN994039_05540).
UDP-N-acetylmuramoyl-L-alanyl-gamma-D-glutamyl-meso-2,6-diaminopimelate + D-Alanyl-D-alanine => UDP-N-acetylmuramoyl-L-alanyl-D-glutamyl-6-carboxy-L-lysyl-D-alanyl-D-alanine. ATP + UDP-N-acetylmuramoyl-L-alanyl-gamma-D-glutamyl-meso-2,6-diaminopimelate + D-Alanyl-D-alanine <=> ADP + Orthophosphate + UDP-N-acetylmuramoyl-L-alanyl-D-glutamyl-6-carboxy-L-lysyl-D-alanyl-D-alanine (R04617, EC 6.3.2.10). Catalysed by UDP-N-acetylmuramoyl-tripeptide--D-alanyl-D-alanine ligase: murF.
UDP-N-acetylmuramoyl-L-alanyl-D-glutamyl-6-carboxy-L-lysyl-D-alanyl-D-alanine + di-trans,poly-cis-Undecaprenyl phosphate => Undecaprenyl-diphospho-N-acetylmuramoyl-L-alanyl-D-glutamyl-meso-2,6-diaminopimeloyl-D-alanyl-D-alanine. UDP-N-acetylmuramoyl-L-alanyl-D-glutamyl-6-carboxy-L-lysyl-D-alanyl-D-alanine + di-trans,poly-cis-Undecaprenyl phosphate <=> UMP + Undecaprenyl-diphospho-N-acetylmuramoyl-L-alanyl-D-glutamyl-meso-2,6-diaminopimeloyl-D-alanyl-D-alanine (R05630, EC 2.7.8.13). Catalysed by phospho-N-acetylmuramoyl-pentapeptide-transferase: mraY.
Undecaprenyl-diphospho-N-acetylmuramoyl-L-alanyl-D-glutamyl-meso-2,6-diaminopimeloyl-D-alanyl-D-alanine => Undecaprenyl-diphospho-N-acetylmuramoyl-(N-acetylglucosamine)-L-alanyl-D-glutamyl-meso-2,6-diaminopimeloyl-D-alanyl-D-alanine. Undecaprenyl-diphospho-N-acetylmuramoyl-L-alanyl-D-glutamyl-meso-2,6-diaminopimeloyl-D-alanyl-D-alanine + UDP-N-acetyl-alpha-D-glucosamine <=> Undecaprenyl-diphospho-N-acetylmuramoyl-(N-acetylglucosamine)-L-alanyl-D-glutamyl-meso-2,6-diaminopimeloyl-D-alanyl-D-alanine + UDP (R05032, EC 2.4.1.227). Catalysed by UDP-N-acetylglucosamine--N-acetylmuramyl-(pentapeptide) pyrophosphoryl-undecaprenol N-acetylglucosamine transferase: murG.
UDP-N-acetyl-3-(1-carboxyvinyl)-D-glucosamine => UDP-N-acetylmuramate. UDP-N-acetylmuramate + NADP+ <=> UDP-N-acetyl-3-(1-carboxyvinyl)-D-glucosamine + NADPH + H+ (R03192, EC 1.3.1.98). Catalysed by UDP-N-acetylmuramate dehydrogenase: murB.
D-Alanine <=> D-Alanyl-D-alanine. ATP + 2 D-Alanine <=> ADP + Orthophosphate + D-Alanyl-D-alanine (R01150, EC 6.3.2.4). Catalysed by D-alanine-D-alanine ligase: ddlA (SPN994039_14550).
di-trans,poly-cis-Undecaprenol => di-trans,poly-cis-Undecaprenyl phosphate. ATP + di-trans,poly-cis-Undecaprenol <=> ADP + di-trans,poly-cis-Undecaprenyl phosphate (R05626, EC 2.7.1.66). Catalysed by undecaprenol kinase: dgk (SPN994039_08580).
trans,trans-Farnesyl diphosphate => di-trans,poly-cis-Undecaprenyl diphosphate. trans,trans-Farnesyl diphosphate + 8 Isopentenyl diphosphate <=> di-trans,poly-cis-Undecaprenyl diphosphate + 8 Diphosphate (R06447, EC 2.5.1.31). Catalysed by undecaprenyl diphosphate synthase: uppS (SPN994039_02760).
di-trans,poly-cis-Undecaprenyl diphosphate => di-trans,poly-cis-Undecaprenyl phosphate. di-trans,poly-cis-Undecaprenyl diphosphate + H2O <=> di-trans,poly-cis-Undecaprenyl phosphate + Orthophosphate (R05627, EC 3.6.1.27). Catalysed by undecaprenyl-diphosphatase: bacA (SPN994039_04340).

[Other genes on the map]
SPN994039_09440: D-Ala D-Ala ligase
pbp1A (SPN994039_03600): putative penicillin-binding protein 1A [K05366; EC 2.4.99.28, 3.4.16.4]
pbp2A (SPN994039_17630): penicillin-binding protein 2a [K12555; EC 2.4.99.28, 3.4.16.4]
ftsW (SPN994039_09680): putative cell division protein [K03588; EC 2.4.99.28]
SPN994039_07200: putative peptidoglycan biosynthesis membrane protein [K05837; EC 2.4.99.28]
SPN994039_07720: putative D-alanyl-D-alanine carboxypeptidase [K07258; EC 3.4.16.4]
SPN994039_05690: putative carboxypeptidase [K07260; EC 3.4.17.14]
pbp1B (SPN994039_18460): penicillin-binding protein 1B [K03693]
penA (SPN994039_14570): penicillin-binding protein 2b [K00687]
pbpX (SPN994039_03410): putative penicillin binding protein 2x [K12556]

This pathway is Peptidoglycan biosynthesis - Streptococcus pneumoniae SPN994039 (serotype 3).
KEGG pathway spno00550
Class: Metabolism > Glycan biosynthesis and metabolism
